One subsystem of Bradyrhizobium japonicum_GCF_001887695.1 (jmcamza/biotech-strains-gems), a genome-scale metabolic model of Bradyrhizobium japonicum: 13 reactions and 16 genes.
The model file names no subsystems; reactions are grouped by the subsystem or pathway that their identifiers have in BiGG, VMH, KEGG or MetaCyc, so a group may be only a fragment of its pathway.

- Coenzyme A + S Succinyldihydrolipoamide → Succinyl-CoA + Dihydrolipoamide in the cytosol. Oxoglutarate dehydrogenase (dihydrolipoamide S-succinyltransferase) (EC 2.3.1.61), encoded by WP_071908644.1.
- ATP + Coenzyme A + Succinate ⇌ ADP + Phosphate + Succinyl-CoA in the cytosol. Succinyl-CoA synthetase (ADP-forming) (EC 6.2.1.5), encoded by WP_025575976.1 and WP_071908647.1.
- 2-Demethylmenaquinol 8 + Fumarate → 2-Demethylmenaquinone 8 + Succinate in the cytosol. Fumarate reductase (EC 1.3.99.1), no gene assigned.
- Fumarate + H2O ⇌ L-Malate in the cytosol. Fumarase (EC 4.2.1.2), encoded by WP_071910503.1 or WP_071912255.1 or WP_071915323.1.
- L-Malate + Nicotinamide adenine dinucleotide ⇌ H+ + Nicotinamide adenine dinucleotide - reduced + Oxaloacetate in the cytosol. Malate dehydrogenase (EC 1.1.1.37), encoded by WP_063980412.1 or WP_071910888.1 or WP_071915764.1.
- Acetyl-CoA + H2O + Oxaloacetate → Citrate + Coenzyme A + H+ in the cytosol. Citrate synthase (EC 2.3.3.3), encoded by WP_071908470.1 or WP_071908471.1 or WP_071913479.1.
- Citrate ⇌ Isocitrate in the cytosol. Aconitase (EC 4.2.1.3), encoded by WP_063980406.1.
- Cis-Aconitate + H2O ⇌ Isocitrate in the cytosol. Aconitase (half-reaction B, Isocitrate hydro-lyase) (EC 4.2.1.3), encoded by WP_063980406.1.
- Isocitrate + Nicotinamide adenine dinucleotide phosphate ⇌ 2-Oxoglutarate + CO2 + Nicotinamide adenine dinucleotide phosphate - reduced in the cytosol. Isocitrate dehydrogenase (NADP) (EC 1.1.1.42), encoded by WP_071912356.1.
- Citrate ⇌ Cis-Aconitate + H2O in the cytosol. Aconitase (half-reaction A, Citrate hydro-lyase) (EC 4.2.1.3), encoded by WP_063980406.1.
- Citrate → Acetate + Oxaloacetate in the cytosol. Citrate lyase (EC 4.1.3.6), encoded by WP_071917193.1.
- L-Malate + Ubiquinone-8 → Oxaloacetate + Ubiquinol-8 in the cytosol. Malate dehydrogenase (ubiquinone 8 as acceptor), encoded by WP_071915320.1.
- L-Malate + Menaquinone 8 → Menaquinol 8 + Oxaloacetate in the cytosol. Malate dehydrogenase (menaquinone 8 as acceptor), encoded by WP_071915320.1.

Subsystem: Citric Acid Cycle